# Phenylalanine, tyrosine and tryptophan biosynthesis - Salmonella enterica subsp. enterica serovar Typhimurium U288
KEGG pathway setu00400
Organism: Salmonella enterica subsp. enterica serovar Typhimurium U288 (Prokaryotes > Bacteria > Enterobacteria > Salmonella)
The steps and any description are KEGG's general ones. This genome's genes are matched to them by orthology.
Only part of this genome's gene assignments is listed here.
Class: Metabolism > Amino acid metabolism

Shikimate pathway, phosphoenolpyruvate + erythrose-4P => chorismate (module M00022, complete in this genome)
1) Phosphoenolpyruvate + D-Erythrose 4-phosphate => 2-Dehydro-3-deoxy-D-arabino-heptonate 7-phosphate. Phosphoenolpyruvate + D-Erythrose 4-phosphate + H2O <=> 2-Dehydro-3-deoxy-D-arabino-heptonate 7-phosphate + Orthophosphate (R01826, EC 2.5.1.54). Catalysed by 3-deoxy-7-phosphoheptulonate synthase: STU288_03055, STU288_10625, STU288_13515.
2) 2-Dehydro-3-deoxy-D-arabino-heptonate 7-phosphate => 3-Dehydroquinate. 2-Dehydro-3-deoxy-D-arabino-heptonate 7-phosphate <=> 3-Dehydroquinate + Orthophosphate (R03083, EC 4.2.3.4). Catalysed by 3-dehydroquinate synthase: aroB (STU288_17630).
3) 3-Dehydroquinate <=> 3-Dehydroshikimate. 3-Dehydroquinate <=> 3-Dehydroshikimate + H2O (R03084, EC 4.2.1.10). Catalysed by 3-dehydroquinate dehydratase I: aroD (STU288_03115).
4) 3-Dehydroshikimate <=> Shikimate. Shikimate + NADP+ <=> 3-Dehydroshikimate + NADPH + H+ (R02413, EC 1.1.1.25, 1.1.1.282). Catalysed by shikimate dehydrogenase: aroE (STU288_17205); quinate/shikimate dehydrogenase: STU288_03120.
5) Shikimate => Shikimate 3-phosphate. ATP + Shikimate <=> ADP + Shikimate 3-phosphate (R02412, EC 2.7.1.71). Catalysed by shikimate kinase: aroL (STU288_12450), aroK (STU288_17635).
6) Shikimate 3-phosphate <=> 5-O-(1-Carboxyvinyl)-3-phosphoshikimate. Phosphoenolpyruvate + Shikimate 3-phosphate <=> Orthophosphate + 5-O-(1-Carboxyvinyl)-3-phosphoshikimate (R03460, EC 2.5.1.19). Catalysed by 3-phosphoshikimate 1-carboxyvinyltransferase: STU288_09715.
7) 5-O-(1-Carboxyvinyl)-3-phosphoshikimate => Chorismate. 5-O-(1-Carboxyvinyl)-3-phosphoshikimate <=> Chorismate + Orthophosphate (R01714, EC 4.2.3.5). Catalysed by chorismate synthase: STU288_08305.

Tryptophan biosynthesis, chorismate => tryptophan (module M00023, complete in this genome)
1) Chorismate => Anthranilate. Chorismate + Ammonia <=> Anthranilate + Pyruvate + H2O (R00985, EC 4.1.3.27). Catalysed by anthranilate synthase component I: STU288_04995; anthranilate synthase/phosphoribosyltransferase: STU288_05000. Alternatively: Chorismate + L-Glutamine <=> Anthranilate + Pyruvate + L-Glutamate (R00986, EC 4.1.3.27). Catalysed by anthranilate synthase component I: STU288_04995; anthranilate synthase/phosphoribosyltransferase: STU288_05000.
2) Anthranilate <=> N-(5-Phospho-D-ribosyl)anthranilate. N-(5-Phospho-D-ribosyl)anthranilate + Diphosphate <=> Anthranilate + 5-Phospho-alpha-D-ribose 1-diphosphate (R01073, EC 2.4.2.18). Catalysed by anthranilate synthase/phosphoribosyltransferase: STU288_05000.
3) N-(5-Phospho-D-ribosyl)anthranilate <=> 1-(2-Carboxyphenylamino)-1-deoxy-D-ribulose 5-phosphate (R03509, EC 5.3.1.24). Catalysed by indole-3-glycerol phosphate synthase / phosphoribosylanthranilate isomerase: STU288_05005.
4) 1-(2-Carboxyphenylamino)-1-deoxy-D-ribulose 5-phosphate <=> Indoleglycerol phosphate. 1-(2-Carboxyphenylamino)-1-deoxy-D-ribulose 5-phosphate <=> Indoleglycerol phosphate + CO2 + H2O (R03508, EC 4.1.1.48). Catalysed by indole-3-glycerol phosphate synthase / phosphoribosylanthranilate isomerase: STU288_05005.
5) Indoleglycerol phosphate <=> L-Tryptophan. L-Serine + Indoleglycerol phosphate <=> L-Tryptophan + D-Glyceraldehyde 3-phosphate + H2O (R02722, EC 4.2.1.20). Catalysed by tryptophan synthase alpha chain: trpA (STU288_05015); tryptophan synthase beta chain: STU288_05010.

Phenylalanine biosynthesis, chorismate => phenylpyruvate => phenylalanine (module M00024, complete in this genome)
1) Chorismate <=> Prephenate (R01715, EC 5.4.99.5). Catalysed by chorismate mutase: STU288_02665; chorismate mutase / prephenate dehydratase: pheA (STU288_13500); chorismate mutase / prephenate dehydrogenase: tyrA (STU288_13510).
2) Prephenate => Phenylpyruvate. Prephenate <=> Phenylpyruvate + H2O + CO2 (R01373, EC 4.2.1.51). Catalysed by chorismate mutase / prephenate dehydratase: pheA.
3) Phenylpyruvate <=> L-Phenylalanine. L-Phenylalanine + 2-Oxoglutarate <=> Phenylpyruvate + L-Glutamate (R00694, EC 2.6.1.1, 2.6.1.57, 2.6.1.9). Catalysed by aspartate aminotransferase: STU288_09615; histidinol-phosphate aminotransferase: STU288_06750; aromatic-amino-acid transaminase: STU288_21335.

Tyrosine biosynthesis, chorismate => HPP => tyrosine (module M00025, complete in this genome)
1) Chorismate <=> Prephenate. Reaction R01715 (STU288_02665, pheA, tyrA), as in step 1 of module M00024.
2) Prephenate <=> 3-(4-Hydroxyphenyl)pyruvate. Prephenate + NAD+ <=> 3-(4-Hydroxyphenyl)pyruvate + CO2 + NADH + H+ (R01728, EC 1.3.1.12). Catalysed by chorismate mutase / prephenate dehydrogenase: tyrA.
3) 3-(4-Hydroxyphenyl)pyruvate <=> L-Tyrosine. L-Tyrosine + 2-Oxoglutarate <=> 3-(4-Hydroxyphenyl)pyruvate + L-Glutamate (R00734, EC 2.6.1.1, 2.6.1.57, 2.6.1.9). Catalysed by aspartate aminotransferase: STU288_09615; histidinol-phosphate aminotransferase: STU288_06750; aromatic-amino-acid transaminase: STU288_21335.

Further reactions
Prephenate => L-Arogenate. Oxaloacetate + L-Arogenate <=> L-Aspartate + Prephenate (R01731, EC 2.6.1.57). Catalysed by aromatic-amino-acid transaminase: STU288_21335.
L-Arogenate => L-Phenylalanine. L-Arogenate <=> L-Phenylalanine + H2O + CO2 (R00691, EC 4.2.1.51). Catalysed by chorismate mutase / prephenate dehydratase: pheA.
Shikimate <=> 3-Dehydroshikimate. Shikimate + NAD+ <=> 3-Dehydroshikimate + NADH + H+ (R06847, EC 1.1.1.282). Catalysed by quinate/shikimate dehydrogenase: STU288_03120.
Indoleglycerol phosphate <=> Indole. Indoleglycerol phosphate <=> Indole + D-Glyceraldehyde 3-phosphate (R02340, EC 4.2.1.20). Catalysed by tryptophan synthase alpha chain: trpA; tryptophan synthase beta chain: STU288_05010.
Indole => L-Tryptophan. L-Serine + Indole <=> L-Tryptophan + H2O (R00674, EC 4.2.1.20). Catalysed by tryptophan synthase alpha chain: trpA; tryptophan synthase beta chain: STU288_05010.
Quinate <=> 3-Dehydroquinate. Quinate + NAD+ <=> 3-Dehydroquinate + NADH + H+ (R01872, EC 1.1.1.282). Catalysed by quinate/shikimate dehydrogenase: STU288_03120.
Quinate <=> 3-Dehydroquinate. Quinate + NADP+ <=> 3-Dehydroquinate + NADPH + H+ (R06846, EC 1.1.1.282). Catalysed by quinate/shikimate dehydrogenase: STU288_03120.

Modules complete in this genome
Shikimate pathway, phosphoenolpyruvate + erythrose-4P => chorismate (M00022)
Tryptophan biosynthesis, chorismate => tryptophan (M00023)
Phenylalanine biosynthesis, chorismate => phenylpyruvate => phenylalanine (M00024)
Tyrosine biosynthesis, chorismate => HPP => tyrosine (M00025)
